Cholesterol metabolism in Escherichia coli 2722950
Subsystem of AGORA2 Escherichia coli 2722950, a genome-scale metabolic model of Escherichia coli 2722950, version 2.01. It holds 4 reactions and 3 genes.

reaction | equation | compartment | EC | gene rule | PMID
Dimethylallyltranstransferase | Dimethylallyl diphosphate + Isopentenyl diphosphate → Geranyl diphosphate + Diphosphate | cytosol | 2.5.1.1 | EC2722950_RS03620 and unknown genes and EC2722950_RS18725 | -
Geranyltranstransferase | Geranyl diphosphate + Isopentenyl diphosphate → Farnesyl diphosphate + Diphosphate | cytosol | 2.5.1.10 | (EC2722950_RS03620 and EC2722950_RS18725 and unknown genes or EC2722950_RS03620 | -
Farnesyltranstransferase | Farnesyl diphosphate + Isopentenyl diphosphate → 2-trans,6-trans,10-trans-geranylgeranyl diphosphate(3-) + Diphosphate | cytosol | 2.5.1.29 | EC2722950_RS18725 | -
Farnesyltranstransferase (Trans, Trans, Cis-Geranylgeranyl Diphosphate-Generating) | Farnesyl diphosphate + Isopentenyl diphosphate → Diphosphate + trans,trans,cis-Geranylgeranyl diphosphate | cytosol | 2.5.1.- | EC2722950_RS02165 | -